# Cardiolipin Biosynthesis CL(14:0/14:0/20:0/24:1(9Z)) (SMP0007397, PW008255)

Organism: Saccharomyces cerevisiae
Category: Metabolic

## Summary
The biosynthesis of cardiolipin (CL) begins in the endoplasmic reticulum. Glycerone phosphate interacts with an NADPH resulting in the release of NADP and glycerol 3-phosphate. Glycerol 3-phosphate reacts with glycerol-3-phosphate O-acyltransferase resulting in the release of 1-acyl-sn-glycerol 3-phosphate (lysophosphatidic acid or LysoPA). The resulting compound reacts with an acyl-CoA via lysophosphatidate acyltransferase, resulting in the release of a phosphatidic acid (PA or 1,2-diacyl-sn-glycerol 3-phosphate). Phosphatidic acid is transported to the mitochondrial outer membrane. Once in, it gets transported into the mitochondrial inner membrane. The phosphatidic acid reacts with cytidine triphosphate through a phosphatidate cytidyltransferase resulting in the release of a CDP-diacylglycerol (CDP-DG). The resulting compound reacts with a glycerol 3-phosphate through a CDP-diacylglycerol-glycerol-3-phosphate 3-phosphatidyltransferase resulting in the release of cytidine monophosphate and phosphatidylglycerophosphate (PGP). PGP reacts with phosphatidylglycerophosphatase GEP4 resulting in the release of phosphatidylglycerol (PG). PG reacts with a CDP-DG through a cardiolipin synthase resulting in the release of CL and cytidine monophosphate. Cardiolipin remodelling begins with the removal of an acyl chain to form 1-monolysocardiolipin (1-MLCL) via the lipase Cld1p. This is followed by the enzyme Taz1p transferring an acyl chain from a phospholipid (e.g. phosphatidylcholine) to reform cardiolipin.

## Reactions and transport
1. Hydrogen Ion + Glycerone phosphate + NADPH => NADP + Glycerol 3-phosphate
2. (2E)-Hexadecenoyl-CoA + Glycerol 3-phosphate => Coenzyme A + 1-palmitoylglycerol 3-phosphate; catalysed by Glycerol-3-phosphate O-acyltransferase (GPT2, SCT1)
3. Palmityl-CoA + 1-palmitoylglycerol 3-phosphate => Coenzyme A + PA(14:0/14:0); catalysed by oleoyl-CoA: lysophosphatidate acyltransferase (LOA1, ALE1, TGL4, SLC1, TGL5)
4. Transport: PA(14:0/14:0) [Mitochondrial Outer Membrane] => PA(14:0/14:0) [Inner Membrane]; transporter: Ups1/Mdm35p heterodimer (UPS1, MDM35)
5. Transport: PA(14:0/14:0) [Endoplasmic Reticulum] => PA(14:0/14:0) [Mitochondrial Outer Membrane]; transporter: ERMES COMPLEX (MMM1, MDM12, MDM10, MDM34)
6. PA(14:0/14:0) + Cytidine triphosphate + Hydrogen Ion => CDP-DG(14:0/14:0) + Pyrophosphate; catalysed by Phosphatidate cytidylyltransferase (CDS1, TAM41); EC 2.7.7.41
7. CDP-DG(14:0/14:0) + Glycerol 3-phosphate => Cytidine monophosphate + Hydrogen Ion + PGP(14:0/14:0); catalysed by CDP-diacylglycerol--glycerol-3-phosphate 3-phosphatidyltransferase (PGS1); EC 2.7.8.5
8. Water + PGP(14:0/14:0) => PG(14:0/14:0) + Phosphate; catalysed by Phosphatidylglycerophosphatase GEP4, mitochondrial (GEP4); EC 3.1.3.27
9. CDP-DG(20:0/24:1(9Z)) + PG(14:0/14:0) => Cytidine monophosphate + Hydrogen Ion + CL(14:0/14:0/20:0/24:1(9Z)); catalysed by Cardiolipin synthase (CMP-forming) (CRD1); EC 2.7.8.41
10. CL(14:0/14:0/20:0/24:1(9Z)) => CL(14:0/14:0/20:0/24:1(9Z)) (the change is not specified)
11. CL(14:0/14:0/20:0/24:1(9Z)) => 1-MLCL(0:0/14:0/14:0/20:0); catalysed by lipase Cldp1 (CENPK1137D_3078)
12. 1-MLCL(0:0/14:0/14:0/20:0) => 2-MLCL(14:0/14:0/20:0/0:0)
13. 2-MLCL(14:0/14:0/20:0/0:0) => 2-MLCL(14:0/14:0/20:0/0:0) (the change is not specified)
14. 2-MLCL(14:0/14:0/20:0/0:0) => CL(14:0/14:0/20:0/24:1(9Z)); catalysed by transacylase Taz1p (CENPK1137D_1833)

## Proteins
Glycerol-3-phosphate O-acyltransferase 2 (GPT2, P36148); Glycerol-3-phosphate O-acyltransferase 1 (SCT1, P32784); acyl-CoA:lyso-phospholipid acyltransferase (ALE1, Q08548); Probable 1-acyl-sn-glycerol-3-phosphate acyltransferase (SLC1, P33333); Lipase 4 (TGL4, P36165); Lysophosphatidic acid:oleoyl-CoA acyltransferase 1 (LOA1, Q06508); Lipase 5 (TGL5, Q12043); CDP-diacylglycerol--glycerol-3-phosphate 3-phosphatidyltransferase (PGS1, P25578); Phosphatidate cytidylyltransferase, mitochondrial (TAM41, P53230); Phosphatidylglycerophosphatase GEP4, mitochondrial (GEP4, P38812); Protein UPS1, mitochondrial (UPS1, Q05776); Mitochondrial distribution and morphology protein 34 (MDM34, P53083); Phosphatidate cytidylyltransferase (CDS1, P38221); Mitochondrial distribution and morphology protein 35 (MDM35, O60200); Maintenance of mitochondrial morphology protein 1 (MMM1, P41800); Mitochondrial distribution and morphology protein 10 (MDM10, P18409); Mitochondrial distribution and morphology protein 12 (MDM12, Q92328); Cardiolipin synthase (CMP-forming) (CRD1, Q07560); lipase Cldp1 (CENPK1137D_3078, N1P9W4); transacylase Taz1p (CENPK1137D_1833, N1NWI7)

## Metabolites
(2E)-Hexadecenoyl-CoA; 1-MLCL(0:0/14:0/14:0/20:0); 1-palmitoylglycerol 3-phosphate; 2-MLCL(14:0/14:0/20:0/0:0); CDP-DG(14:0/14:0); CDP-DG(20:0/24:1(9Z)); CL(14:0/14:0/20:0/24:1(9Z)); Coenzyme A; Cytidine monophosphate; Cytidine triphosphate; Glycerol 3-phosphate; Glycerone phosphate; Hydrogen Ion; NADP; NADPH; PA(14:0/14:0); PG(14:0/14:0); PGP(14:0/14:0); Palmityl-CoA; Phosphate; Pyrophosphate; Water